1719.86 (emmamglass/PATHGENN): Porphyrin and chlorophyll metabolism
Organism: Corynebacterium pseudotuberculosis
44 reactions and 46 genes.
The model file names no subsystems; reactions are grouped by the subsystem or pathway that their identifiers have in BiGG, VMH, KEGG or MetaCyc, so a group may be only a fragment of its pathway.
The model names genes by KEGG entries, such as kal:KALB_1452. These are probably homologs, not this organism's own genes.

1. Anaerobic Cobalt Chelatase, EC 4.99.1.3
   Co2+ + Sirohydrochlorin <=> Cobalt-precorrin 2 + 2 H+  (cytosol)
   Genes: kal:KALB_1452

2. S-adenosyl-L-methionine:cobalt-factor-II C20-methyltransferase, EC 2.1.1.151
   S-Adenosyl-L-methionine + Cobalt-precorrin 2 <=> Cobalt-factor III + S-Adenosyl-homocysteine + H+  (cytosol)
   Genes: cpl:Cp3995_1045

3. Uroporphyrinogen Methyltransferase, EC 2.1.1.107
   UroporphyrinogenIII + 2 S-Adenosyl-L-methionine <=> Precorrin 2 + 2 S-Adenosyl-homocysteine + H+  (cytosol)
   Genes: cpl:Cp3995_1319 or cpl:Cp3995_0276

4. Precorrin 5 <=> Precorrin 6X, EC 2.1.1.152
   Precorrin 5 + H2O + S-Adenosyl-L-methionine <=> Precorrin 6A + S-Adenosyl-homocysteine + Acetate + 2 H+  (cytosol)
   Genes: cpl:Cp3995_0640 or mbry:B1812_16085

5. S-adenosyl-L-methionine:precorrin-4 C11 methyltransferase, EC 2.1.1.133
   Precorrin 4 + S-Adenosyl-L-methionine <=> Precorrin 5 + S-Adenosyl-homocysteine + H+  (cytosol)
   Genes: cpl:Cp3995_1047

6. Precorrin-4 C11-Methyltransferase, EC 2.1.1.133
   Cobalt-precorrin 4 + S-Adenosyl-L-methionine <=> Cobalt-precorrin 5 + S-Adenosyl-homocysteine  (cytosol)
   Genes: cpl:Cp3995_1047

7. S-Adenosyl-L-Methionine:Cobalt-Precorrin-5B (C1)-Methyltransferase, EC 2.1.1.195
   Cobalt-precorrin 5B + S-Adenosyl-L-methionine <=> Cobalt-precorrin 6 + S-Adenosyl-homocysteine + H+  (cytosol)
   Genes: fpra:CG447_11805 or fpr:FP2_02770 or pth:PTH_0951

8. S-Adenosyl-L-methionine:precorrin-3B C17-methyltransferase, EC 2.1.1.131
   Precorrin 3B + S-Adenosyl-L-methionine <=> Precorrin 4 + S-Adenosyl-homocysteine + 2 H+  (cytosol)
   Genes: cpl:Cp3995_1045

9. precorrin-3B C17-methyltransferase, EC 2.1.1.131
   Cobalt-precorrin 3 + S-Adenosyl-L-methionine <=> Cobalt-precorrin 4 + S-Adenosyl-homocysteine + H+  (cytosol)
   Genes: cpl:Cp3995_1045

10. S-Adenosyl-L-methionine:precorrin-4 C20-methyltransferase, EC 2.1.1.130
   S-Adenosyl-L-methionine + Precorrin 2 <=> Precorrin 3A + S-Adenosyl-homocysteine + H+  (cytosol)
   Genes: cpl:Cp3995_1045

11. S-Adenosyl-L-Methionine:1-Precorrin-6Y C5,15-Methyltransferase (C-12-Decarboxylating), EC 2.1.1.132
   Precorrin 6B + 2 S-Adenosyl-L-methionine <=> Precorrin 8 + CO2 + 2 S-Adenosyl-homocysteine + 2 H+  (cytosol)
   Genes: cpp:CpP54B96_1044

12. Precorrin 8X 11,12-methylmutase, EC 5.4.1.2, 5.4.99.61
   Precorrin 8 + 3 H+ <=> Hydrogenobyrinate  (cytosol)
   Genes: cpl:Cp3995_1044 or nos:Nos7107_0489

13. rxn06887, EC 6.3.5.9
   Hydrogenobyrinate + 2 H2O + 2 ATP + 2 L-Glutamine <=> Hydrogenobyrinate diamide + 2 ADP + 2 Phosphate + 2 L-Glutamate + 2 H+  (cytosol)
   Genes: cpl:Cp3995_1323

14. adenosylcobyric acid synthase (glutamine-hydrolysing), EC 6.3.5.10
   Adenosyl cobyrinate diamide + 4 H2O + 4 ATP + 4 L-Glutamine <=> Adenosylcobyric acid + 4 ADP + 4 Phosphate + 4 L-Glutamate + 4 H+  (cytosol)
   Genes: cpl:Cp3995_1332 or dgi:Desgi_1892

15. Cobyrinate:L-Glutamine Amido-Ligase (Adp-Forming), EC 6.3.5.11
   Cobyrinate + 2 H2O + 2 ATP + 2 L-Glutamine <=> Cob(II)yrinate diamide + 2 ADP + 2 Phosphate + 2 L-Glutamate + 2 H+  (cytosol)
   Genes: cpl:Cp3995_1323

16. Hydrogenobyrinic-Acid-A,C-Diamide:Cobalt Cobalt-Ligase (Adp-Forming), EC 6.6.1.2
   H2O + ATP + Co2+ + Hydrogenobyrinate diamide <=> ADP + Phosphate + 5 H+ + Cob(II)yrinate diamide  (cytosol)
   Genes: cpp:CpP54B96_1038

17. Adenosylcobinamide-Phosphate Synthase, EC 6.3.1.10
   (R)-1-Aminopropan-2-yl phosphate + Adenosylcobyric acid + ATP <=> ADP + Phosphate + H+ + Adenosyl cobinamide phosphate  (cytosol)
   Genes: cpse:CPTA_02089

18. rxn04413, EC 2.7.1.156
   Adenosyl cobinamide + GTP <=> Adenosyl cobinamide phosphate + GDP + H+  (cytosol)
   Genes: cpl:Cp3995_1469

19. Adenosyl cobinamide phosphate guanyltransferase, EC 2.7.7.62
   GTP + Adenosyl cobinamide phosphate <=> Adenosylcobinamide-GDP + PPi  (cytosol)
   Genes: cpl:Cp3995_1469

20. Cobs, EC 2.7.8.26
   alpha-Ribazole + Adenosylcobinamide-GDP <=> H+ + GMP + Calomide  (cytosol)
   Genes: cpse:CPTA_02018

21. Atp:Cob(I)Alamin Co-Beta-Adenosyltransferase, EC 2.5.1.17
   Cbl + ATP <=> Calomide + Triphosphate  (cytosol)
   Genes: cpp:CpP54B96_1725 or cpl:Cp3995_1324

22. ATP:cobinamide Cobeta-adenosyltransferase, EC 2.5.1.17
   Cobinamide + ATP <=> Triphosphate + Adenosyl cobinamide  (cytosol)
   Genes: cpp:CpP54B96_1725 or cpl:Cp3995_1324

23. ATP:cob(I)yrinic acid-a,c-diamide Cobeta-adenosyltransferase, EC 2.5.1.17
   Cob(I)yrinate diamide + ATP <=> Adenosyl cobyrinate diamide + Triphosphate  (cytosol)
   Genes: cpp:CpP54B96_1725 or cpl:Cp3995_1324

24. Adenosyl cobinamide kinase, EC 2.7.1.156
   Adenosyl cobinamide + ATP <=> Adenosyl cobinamide phosphate + ADP + H+  (cytosol)
   Genes: cpl:Cp3995_1469

25. adenosylcobyric acid:(R)-1-aminopropan-2-ol ligase (ADP-forming), EC 6.3.1.10
   1-Aminopropan-2-ol + ATP + Adenosylcobyric acid <=> ADP + Phosphate + H+ + Adenosyl cobinamide  (cytosol)
   Genes: cpse:CPTA_02089

26. precorrin-3A,NADH:oxygen oxidoreductase (20-hydroxylating), EC 1.14.13.83
   Precorrin 3A + NADH + O2 + 2 H+ <=> Precorrin 3B + H2O + NAD  (cytosol)
   Genes: cpse:CPTA_01591

27. precorrin-6A reductase, EC 1.3.1.54
   NADPH + 2 H+ + Cobalt-precorrin 6 <=> Cobalt-precorrin 6B + NADP  (cytosol)
   Genes: cpse:CPTA_01594

28. precorrin-6Y:NADP+ oxidoreductase, EC 1.3.1.54
   Precorrin 6B + NADP <=> Precorrin 6A + NADPH + H+  (cytosol)
   Genes: cpse:CPTA_01594

29. Ferroxidase, Iron Ii:Oxygen Oxidoreductase, EC 1.16.3.1
   O2 + 4 Fe2+ + 4 H+ <=> 4 fe3 + 2 H2O  (cytosol)
   Genes: opr:Ocepr_1968 or cpra:CPter91_2217

30. Bilirubin:oxygen oxidoreductase, EC 1.3.3.5
   2 Bilirubin + O2 => 2 Biliverdin + 2 H2O  (cytosol)
   Genes: pue:FV140_01735

31. CobT, EC 2.4.2.21
   Dimethylbenzimidazole + Nicotinate ribonucleotide <=> H+ + Niacin + alpha-Ribazole 5'-phosphate  (cytosol)
   Genes: bpl:BURPS1106A_1037 or bpsa:BBU_1201 or cpl:Cp3995_1470

32. alpha-ribazole 5-phosphate phosphatase, EC 3.1.3.73
   alpha-Ribazole 5'-phosphate + H2O => alpha-Ribazole + Phosphate  (cytosol)
   Genes: cpse:CPTA_02082

33. RXN-10642, EC 4.1.1.37
   UroporphyrinogenI + 4 H+ => CoproporphyrinogenI + 4 CO2  (cytosol)
   Genes: cpse:CPTA_00809

34. (S)-4-Amino-5-oxopentanoate 4,5-aminomutase, EC 5.4.3.8
   L-Glutamate1-semialdehyde <=> 5-Aminolevulinate  (cytosol)
   Genes: kal:KALB_8419 or cpse:CPTA_00812

35. 5-Aminolevulinate hydro-lyase(adding 5-aminolevulinate and, EC 4.2.1.24
   2 5-Aminolevulinate => 2 H2O + H+ + Porphobilinogen  (cytosol)
   Genes: cpl:Cp3995_0277

36. (4-[2-carboxyethyl]-3-[carboxymethyl]pyrrol-2-yl)methyltransferase (hydrolysing), EC 2.5.1.61, 4.3.1.8
   4 Porphobilinogen + H2O => Hydroxymethylbilane + 4 NH3  (cytosol)
   Genes: cpl:Cp3995_0275

37. Hydroxymethylbilane hydro-lyase(cyclizing), EC 4.2.1.75
   Hydroxymethylbilane <=> H2O + UroporphyrinogenIII  (cytosol)
   Genes: cpl:Cp3995_0276

38. Uroporphyrinogen Iii Decarboxylase, EC 4.1.1.37
   4 H+ + UroporphyrinogenIII => 4 CO2 + CoproporphyrinogenIII  (cytosol)
   Genes: cpse:CPTA_00809

39. Coproporphyrinogen-Iii:S-Adenosyl-L-Methionine Oxidoreductase(Decarboxylating), EC 1.3.98.3, 1.3.99.22
   CoproporphyrinogenIII + 2 S-Adenosyl-L-methionine <=> 2 CO2 + 2 L-Methionine + ProtoporphyrinogenIX + 2 5'-Deoxyadenosine  (cytosol)
   Genes: kbs:EPA93_30765 or csr:Cspa_c34350

40. Protoporphyrinogen Oxidase (Ppox), EC 1.3.3.4
   2 ProtoporphyrinogenIX + 3 O2 <=> 6 H2O + 2 Protoporphyrin  (cytosol)
   Genes: cpl:Cp3995_0281 or lxx:Lxx01060

41. Magnesium-protoporphyrin IX chelatase, EC 6.6.1.1
   Mg + Protoporphyrin + H2O + ATP <=> Mg-protoporphyrin IX + ADP + Phosphate + 3 H+  (cytosol)
   Genes: cpl:Cp3995_1326 or pset:THL1_746 or nno:NONO_c55210

42. FCLT, EC 4.99.1.1
   Protoporphyrin + Fe2+ <=> Heme + 2 H+  (cytosol)
   Genes: soo:FBF35_02515 or cpp:CpP54B96_1092

43. Heme O Biosynthesis, EC 2.5.1.-
   H2O + Heme + Farnesyldiphosphate <=> hemeO + PPi + H+  (cytosol)
   Genes: cpl:Cp3995_1121

44. precorrin-8X methylmutase, EC 5.4.1.2, 5.4.99.60
   Cobalt-precorrin 8 <=> H+ + Cobyrinate  (cytosol)
   Genes: cpl:Cp3995_1044 or nos:Nos7107_0489

Genes: kal:KALB_1452, opr:Ocepr_1968, cpra:CPter91_2217, cpl:Cp3995_1326, pset:THL1_746, nno:NONO_c55210, cpl:Cp3995_1319, cpl:Cp3995_0276, cpl:Cp3995_0281, lxx:Lxx01060, cpl:Cp3995_0275, soo:FBF35_02515, cpp:CpP54B96_1092, cpl:Cp3995_1469, cpse:CPTA_02089, pue:FV140_01735, cpse:CPTA_02082, cpl:Cp3995_0640, mbry:B1812_16085, kbs:EPA93_30765, csr:Cspa_c34350, bpl:BURPS1106A_1037, bpsa:BBU_1201, cpl:Cp3995_1470, cpl:Cp3995_1332, dgi:Desgi_1892, cpl:Cp3995_1047, cpse:CPTA_00809, cpl:Cp3995_1323, fpra:CG447_11805, fpr:FP2_02770, pth:PTH_0951, cpse:CPTA_01594, cpse:CPTA_01591, cpp:CpP54B96_1725, cpl:Cp3995_1324, cpl:Cp3995_1045, cpl:Cp3995_0277, kal:KALB_8419, cpse:CPTA_00812, cpl:Cp3995_1044, nos:Nos7107_0489, cpse:CPTA_02018, cpp:CpP54B96_1038, cpl:Cp3995_1121, cpp:CpP54B96_1044